Thiamine metabolism in Helicobacter pylori GAM239Bi
Subsystem of AGORA2 Helicobacter pylori GAM239Bi, a genome-scale metabolic model of Helicobacter pylori GAM239Bi, version 2.01. It holds 7 reactions and 10 genes.
Reactions are grouped by the subsystem they have in other AGORA2 strains.

reaction | equation | compartment | EC | gene rule | PMID
HETZK: hydroxyethylthiazole kinase | 4-Methyl-5-(2-hydroxyethyl)-thiazole + ATP -> 4-Methyl-5-(2-phosphoethyl)-thiazole + ADP + H+ | cytoplasm | 2.7.1.50 | HMPREF1406_RS08210 or WP_001943569.1 | -
TMPPP: thiamine-phosphate diphosphorylase | 2-Methyl-4-amino-5-hydroxymethylpyrimidine diphosphate + 4-Methyl-5-(2-phosphoethyl)-thiazole + H+ -> Diphosphate + Thiamin monophosphate | cytoplasm | 2.5.1.3 | HMPREF1406_RS08220 | -
TMPPP_1: Thiamine-phosphate diphosphorylase | 2-Methyl-4-amino-5-hydroxymethylpyrimidine diphosphate + 4-Methyl-5-[2-(phosphonooxy)ethyl]-1,3-thiazole-2-carboxylate + 2 H+ <-> CO2 + Diphosphate + Thiamin monophosphate | cytoplasm | - | 1159034.3.364_5.peg | -
HMPK1: hydroxymethylpyrimidine kinase (ATP) | 4-Amino-5-hydroxymethyl-2-methylpyrimidine + ATP -> 4-Amino-2-methyl-5-phosphomethylpyrimidine + ADP + H+ | cytoplasm | 2.7.1.49 | HMPREF1406_RS08215 | -
PMPK: phosphomethylpyrimidine kinase | 4-Amino-2-methyl-5-phosphomethylpyrimidine + ATP -> 2-Methyl-4-amino-5-hydroxymethylpyrimidine diphosphate + ADP | cytoplasm | 2.7.4.7 | 1159034.3.363_18.peg | -
THZPSN: thiazole phosphate synthesis | ATP + L-cysteine + 1-deoxy-D-xylulose 5-phosphate + L-tyrosine -> 4-Hydroxy-benzyl alcohol + 4-Methyl-5-(2-phosphoethyl)-thiazole + L-alanine + AMP + CO2 + H2O + H+ + Diphosphate | cytoplasm | - | unknown gene and HMPREF1406_RS08370 and unknown gene and (HMPREF1406_RS04060 or HMPREF1406_RS05250) and unknown genes | -
TMDPK: Thiamin Pyrophosphokinase (Ec 2.7.6.2) | ATP + Thiamin -> AMP + H+ + Thiamine diphosphate | cytoplasm | 2.7.6.2 | HMPREF1406_RS08535 | -

Genes: HMPREF1406_RS08210, WP_001943569.1, HMPREF1406_RS08215, 1159034.3.363_18.peg, HMPREF1406_RS08370, HMPREF1406_RS04060, HMPREF1406_RS05250, HMPREF1406_RS08535, HMPREF1406_RS08220, 1159034.3.364_5.peg